Organism: Bos taurus
Category: Metabolite Pathway / Metabolic
Propagated by homology from SMP0020661

Reactions and transport:
1. NADH + Dihydroxyacetone phosphate + Hydrogen Ion => NAD + Glycerol 3-phosphate; catalysed by Glycerol-3-phosphate dehydrogenase [NAD(+)], cytoplasmic (GPD1)
2. Myristoleoyl-CoA + Glycerol 3-phosphate => Coenzyme A + LPA(14:1(9Z)/0:0); catalysed by Dihydroxyacetone phosphate acyltransferase (GNPAT)
3. Transport: LPA(14:1(9Z)/0:0) [Mitochondrial Outer Membrane] => LPA(14:1(9Z)/0:0) [Endoplasmic Reticulum Membrane]
4. Pentadecanoyl-CoA + LPA(14:1(9Z)/0:0) => Coenzyme A + PA(14:1(9Z)/15:0); catalysed by 1-acyl-sn-glycerol-3-phosphate acyltransferase alpha (AGPAT1)
5. Water + PA(14:1(9Z)/15:0) => DG(14:1(9Z)/15:0/0:0) + Phosphate; catalysed by Lipin 1 (LPIN1)
6. DG(14:1(9Z)/15:0/0:0) + cis-Vaccenoyl-CoA => Coenzyme A + TG(14:1(9Z)/15:0/18:1(11Z)); catalysed by Diacylglycerol O-acyltransferase 1 (DGAT1)

Linked pathways:
Glycolysis via Dihydroxyacetone phosphate

Proteins:
Glycerol-3-phosphate dehydrogenase [NAD(+)], cytoplasmic (GPD1, Q5EA88); Dihydroxyacetone phosphate acyltransferase (GNPAT, A4IF87); Lipin 1 (LPIN1, E1BPE8); Diacylglycerol O-acyltransferase 1 (DGAT1, Q8MK44); 1-acyl-sn-glycerol-3-phosphate acyltransferase alpha (AGPAT1, Q95JH2)

Metabolites:
Coenzyme A; DG(14:1(9Z)/15:0/0:0); Dihydroxyacetone phosphate; Glycerol 3-phosphate; Hydrogen Ion; LPA(14:1(9Z)/0:0); Myristoleoyl-CoA; NAD; NADH; PA(14:1(9Z)/15:0); Pentadecanoyl-CoA; Phosphate; TG(14:1(9Z)/15:0/18:1(11Z)); Water; cis-Vaccenoyl-CoA

Summary:
A triglyceride (TG, triacylglycerol, TAG, or triacylglyceride) is an ester derived from glycerol and three fatty acids. Triglycerides are the main constituents of body fat in humans and other animals, as well as vegetable fat. They are also present in the blood to enable the bidirectional transference of adipose fat and blood glucose from the liver, and are a major component of human skin oils (Wikipedia). De novo biosynthesis of triglycerides is also known as the phosphatidic acid pathway, and it is mainly associated with the liver and adipose tissue. All membrane-localized enzymes are coloured dark green in the image. First, dihydroxyacetone phosphate (or glycerone phosphate) from glycolysis is used by the cytosolic enzyme glycerol-3-phosphate dehydrogenase [NAD(+)] to synthesize sn-glycerol 3-phosphate. Second, the mitochondrial outer membrane enzyme glycerol-3-phosphate acyltransferase esterifies an acyl-group to the sn-1 position of sn-glycerol 3-phosphate to form 1-acyl-sn-glycerol 3-phosphate (lysophosphatidic acid or LPA). The next three steps are localized to the endoplasmic reticulum membrane. The enzyme 1-acyl-sn-glycerol-3-phosphate acyltransferase converts LPA into phosphatidic acid (1,2-diacyl-sn-glycerol 3-phosphate) by esterifying an acyl-group to the sn-2 position of the glycerol backbone. Next, magnesium-dependent phosphatidate phosphatase catalyzes the conversion of phosphatidic acid into diacylglycerol. Last, the enzyme diacylglycerol O-acyltransferase synthesizes triacylglycerol from diacylglycerol and a fatty acyl-CoA.

References:
PMID 8944226, PMID 16305752, PMID 11860120, PMID 19393038, PMID 11827942, PMID 12077321

Pathway: De Novo Triacylglycerol Biosynthesis TG(14:1(9Z)/15:0/18:1(11Z)) (SMP0073119, PW074135)